Cardiolipin Biosynthesis CL(20:5(5Z,8Z,11Z,14Z,17Z)/14:0/22:5(7Z,10Z,13Z,16Z,19Z)/22:5(7Z,10Z,13Z,16Z,19Z)) (SMP0673139)

Organism: Rattus norvegicus
Category: Metabolite Pathway / Metabolic

Description:
Cardiolipin (CL) is an important component of the inner mitochondrial membrane where it constitutes about 20% of the total lipid composition. It is essential for the optimal function of numerous enzymes that are involved in mitochondrial energy metabolism (Wikipedia). Cardiolipin biosynthesis occurs mainly in the mitochondria, but there also exists an alternative synthesis route for CDP-diacylglycerol that takes place in the endoplasmic reticulum. This second route may supplement this pathway. All membrane-localized enzymes are coloured dark green in the image. First, dihydroxyacetone phosphate (or glycerone phosphate) from glycolysis is used by the cytosolic enzyme glycerol-3-phosphate dehydrogenase [NAD(+)] to synthesize sn-glycerol 3-phosphate. Second, the mitochondrial outer membrane enzyme glycerol-3-phosphate acyltransferase esterifies an acyl-group to the sn-1 position of sn-glycerol 3-phosphate to form 1-acyl-sn-glycerol 3-phosphate (lysophosphatidic acid or LPA). Third, the enzyme 1-acyl-sn-glycerol-3-phosphate acyltransferase converts LPA into phosphatidic acid (PA or 1,2-diacyl-sn-glycerol 3-phosphate) by esterifying an acyl-group to the sn-2 position of the glycerol backbone. PA is then transferred to the inner mitochondrial membrane to continue cardiolipin synthesis. Fourth, magnesium-dependent phosphatidate cytidylyltransferase catalyzes the conversion of PA into CDP-diacylglycerol. Fifth, CDP-diacylglycerol--glycerol-3-phosphate 3-phosphatidyltransferase synthesizes phosphatidylglycerophosphate (PGP). Sixth, phosphatidylglycerophosphatase and protein-tyrosine phosphatase dephosphorylates PGP to form phosphatidylglycerol (PG). Last, cardiolipin synthase catalyzes the synthesis of cardiolipin by transferring a phosphatidyl group from a second CDP-diacylglycerol to PG. It requires a divalent metal cation cofactor.

References:
PMID 15057822, PMID 22673903, PMID 15489334, PMID 15632090